reduced_model_S20 (LewisLabUCSD/iCHO3K): ARACHIDONIC ACID METABOLISM
Organism: an organism or community that the file does not name
12 reactions and 16 genes.

1. GapFill-R07034 (HMR_0960)
   2 reduced glutathione + 5-hydroperoxy-6-trans-8,11,14-cis-eicosatetraenoate <-> h2o + oxidized glutathione + 5(s)-hete  (cytosol)
   Genes: Gpx2 or Gpx7 or Gpx3 or Gpx6 or Gpx5 or Gpx1 or Gpx8

2. RE3475 (RE3475C)
   o2 + 2 5(s)-hete -> 2 5,15-dihete  (cytosol)
   Genes: Alox15

3. RE3476 (RE3476C)
   NADP+ + 5(s)-hete <-> H+ + NADPH + 5-oxo-(6e,8z,11z,14z)-eicosatetraenoic acid  (cytosol)
   Genes: Chcr2 or LOC100752270 or Chcr1

4. Carbonyl Reductase (NADPH) (HMR_0980)
   NADP+ + 5,12-dihydroxy-6,8,10,14-eicosatetraenoic acid <-> H+ + NADPH + 5-oxo-(6e,8z,11z,14z)-eicosatetraenoic acid  (cytosol)
   Genes: LOC100771290 or Cbr3

5. RE3526 (RE3526C)
   o2 + 2 5-oxo-(6e,8z,11z,14z)-eicosatetraenoic acid -> 2 5-oxo-12(s)-hydroxy-eicosa-6e,8z,10e,14z-tetraenoate  (cytosol)
   Genes: Alox12

6. RE3470 (RE3470C)
   NADP+ + 5,12-dihydroxy-6,8,10,14-eicosatetraenoic acid <-> H+ + NADPH + 5-oxo-12(s)-hydroxy-eicosa-6e,8z,10e,14z-tetraenoate  (cytosol)
   Genes: Chcr2 or LOC100752270 or Chcr1

7. Arachidonate:Oxygen 12-Oxidoreductase (HMR_1033)
   o2 + arachidonic acid -> 12(S)-HPETE  (endoplasmic reticulum)
   Genes: Alox12

8. Glutathione Peroxidase (HMR_1049)
   12(S)-HPETE <-> (5z,9e,14z)-(8xi,11r,12s)-11,12-epoxy-8-hydroxyicosa-5,9,14-trienoate  (endoplasmic reticulum)
   Genes: Gpx7 or Prdx6 or Gpx8 or Gpx4 or Gpx2 or Gpx6 or Gpx3 or Gpx5 or Gpx1

9. Arachidonate:Oxygen 12-Oxidoreductase (HMR_1034)
   o2 + arachidonic acid -> 12(S)-HPETE  (peroxisome)
   Genes: Alox12

10. Glutathione Peroxidase (HMR_1048)
   12(S)-HPETE <-> (5z,9e,14z)-(8xi,11r,12s)-11,12-epoxy-8-hydroxyicosa-5,9,14-trienoate  (peroxisome)
   Genes: Gpx7 or Prdx6 or Gpx8 or Gpx4 or Gpx2 or Gpx6 or Gpx3 or Gpx5 or Gpx1

11. RE3520 (RE3520C)
   12(S)-HPETE <-> (5z,9e,14z)-(8xi,11r,12s)-11,12-epoxy-8-hydroxyicosa-5,9,14-trienoate  (cytosol)
   Genes: Gpx4

12. RE3520 (RE3520E)
   12(S)-HPETE <-> (5z,9e,14z)-(8xi,11r,12s)-11,12-epoxy-8-hydroxyicosa-5,9,14-trienoate  (extracellular space)
   Genes: Gpx5 or Gpx6 or Gpx7 or Gpx3